One subsystem of AGORA2 Escherichia coli DEC5A, a genome-scale metabolic model of Escherichia coli DEC5A, version 2.01: 13 reactions and 13 genes.

1. adenylsuccinate lyase, EC 4.3.2.2
   N6-(1,2-Dicarboxyethyl)-AMP ⇌ AMP + Fumarate  (cytosol)
   Genes: (ECDEC5A_RS18065 or WP_000423729.1) or (WP_000423729.1 or ECDEC5A_RS18065)
   Rhea 16856; KEGG R01083; MetaNetX MNXR95493

2. adenylosuccinate lyase, EC 4.3.2.2
   (S)-2-[5-Amino-1-(5-phospho-D-ribosyl)imidazole-4-carboxamido]succinate ⇌ 5-Amino-1-(5-Phospho-D-ribosyl)imidazole-4-carboxamide + Fumarate  (cytosol)
   Genes: (ECDEC5A_RS18065 or WP_000423729.1) or (WP_000423729.1 or ECDEC5A_RS18065)
   MetaNetX MNXR95494

3. Phosphoribosylaminoimidazolecarboxamide Formyltransferase, EC 2.1.2.3
   10-Formyltetrahydrofolate + 5-Amino-1-(5-Phospho-D-ribosyl)imidazole-4-carboxamide ⇌ 5-Formamido-1-(5-phospho-D-ribosyl)imidazole-4-carboxamide + 5,6,7,8-Tetrahydrofolate  (cytosol)
   Genes: 868155.3.4696_12.peg
   Rhea 22195; KEGG R04560; MetaNetX MNXR95639

4. IMP Cyclohydrolase, EC 2.1.2.3, 3.5.4.10
   H2O + IMP ⇌ 5-Formamido-1-(5-phospho-D-ribosyl)imidazole-4-carboxamide  (cytosol)
   Genes: 868155.3.4696_12.peg
   Rhea 18448; KEGG R01127; MetaNetX MNXR100783

5. Glutamine Phosphoribosyldiphosphate Amidotransferase, EC 2.4.2.14
   L-glutamine + H2O + 5-Phospho-alpha-D-ribose 1-diphosphate → L-glutamate + Diphosphate + 5-Phospho-beta-D-ribosylamine  (cytosol)
   Genes: 868155.3.2784.peg
   Rhea 14908; KEGG R01072; MetaNetX MNXR100287

6. phosphoribosylglycinamide synthetase, EC 6.3.4.13
   ATP + Glycine + 5-Phospho-beta-D-ribosylamine → ADP + N1-(5-Phospho-D-ribosyl)glycinamide + H+ + phosphate  (cytosol)
   Genes: 868155.3.4695.peg
   MetaNetX MNXR69784

7. phosphoribosylglycinamide formyltransferase, irreversible, EC 2.1.2.2
   10-Formyltetrahydrofolate + N1-(5-Phospho-D-ribosyl)glycinamide → N2-Formyl-N1-(5-phospho-D-ribosyl)glycinamide + H+ + 5,6,7,8-Tetrahydrofolate  (cytosol)
   Genes: 868155.3.3014_3.peg
   MetaNetX MNXR2551

8. Phosphoribosylformylglycinamidine Synthase, EC 6.3.5.3
   ATP + N2-Formyl-N1-(5-phospho-D-ribosyl)glycinamide + L-glutamine + H2O → ADP + 2-(Formamido)-N1-(5-phospho-D-ribosyl)acetamidine + L-glutamate + H+ + phosphate  (cytosol)
   Genes: 868155.3.3078_5_6.peg or 868155.3.3078_5_6.peg
   MetaNetX MNXR103165

9. phosphoribosylaminoimidazole synthase, EC 6.3.3.1
   ATP + 2-(Formamido)-N1-(5-phospho-D-ribosyl)acetamidine → ADP + 5-amino-1-(5-phospho-D-ribosyl)imidazole + 2 H+ + phosphate  (cytosol)
   Genes: 868155.3.3013_8.peg
   MetaNetX MNXR103157

10. Phosphoribosylaminoimidazole carboxylase, EC 4.1.1.21
   5-amino-1-(5-phospho-D-ribosyl)imidazole + ATP + Bicarbonate → 5-amino-1-(5-phospho-D-ribosyl)imidazole-4-carboxylate + ADP + H+ + phosphate  (cytosol)
   Genes: 868155.3.543_9.peg
   MetaNetX MNXR79878

11. phosphoribosylaminoimidazolesuccinocarboxamide synthase, EC 6.3.2.6
   5-amino-1-(5-phospho-D-ribosyl)imidazole-4-carboxylate + L-aspartate + ATP → (S)-2-[5-Amino-1-(5-phospho-D-ribosyl)imidazole-4-carboxamido]succinate + ADP + H+ + phosphate  (cytosol)
   Genes: 868155.3.2988_10.peg
   MetaNetX MNXR103158

12. GAR transformylase-T, EC 2.1.2.-
   ATP + Formate + N1-(5-Phospho-D-ribosyl)glycinamide → ADP + N2-Formyl-N1-(5-phospho-D-ribosyl)glycinamide + H+ + phosphate  (cytosol)
   Genes: ECDEC5A_RS14035 or WP_000173471.1
   MetaNetX MNXR2552

13. Insosine Kinase, EC 2.7.1.73
   ATP + Inosine → ADP + H+ + IMP  (cytosol)
   Genes: ECDEC5A_RS21590
   Rhea 21143; KEGG R01131; MetaNetX MNXR100845

Subsystem: Purine synthesis